KBase model GCF_001705565.1: Pantothenate and CoA biosynthesis
Organism: Xanthomonas fragariae
11 reactions and 8 genes.
The model file names no subsystems; reactions are grouped by the subsystem or pathway that their identifiers have in BiGG, VMH, KEGG or MetaCyc, so a group may be only a fragment of its pathway.

- ATP + PAN <=> ADP + H+ + 4-phosphopantothenate in the cytosol. ATP:pantothenate 4'-phosphotransferase (EC 2.7.1.33), encoded by BER92_RS01265.
- CTP + L-Cysteine + 4-phosphopantothenate => PPi + CMP + 2 H+ + (R)-4'-Phosphopantothenoyl-L-cysteine in the cytosol. (R)-4'-Phosphopantothenate:L-cysteine ligase (EC 6.3.2.5), encoded by BER92_RS18415.
- H+ + (R)-4'-Phosphopantothenoyl-L-cysteine => CO2 + Phosphopantetheine in the cytosol. N-[(R)-4'-Phosphopantothenoyl]-L-cysteine carboxy-lyase (EC 4.1.1.36), encoded by BER92_RS18415.
- ATP + Phosphopantetheine <=> PPi + Dephospho-CoA in the cytosol. ATP:pantetheine-4'-phosphate adenylyltransferase (EC 2.7.7.3), encoded by BER92_RS12650.
- ATP + Dephospho-CoA => ADP + CoA + H+ in the cytosol. ATP:dephospho-CoA 3'-phosphotransferase (EC 2.7.1.24), encoded by BER92_RS03885.
- ATP + L-Cysteine + 4-phosphopantothenate => PPi + AMP + 2 H+ + (R)-4'-Phosphopantothenoyl-L-cysteine in the cytosol. (R)-4'-Phosphopantothenate:L-cysteine ligase (EC 6.3.2.5, 6.3.2.51), encoded by BER92_RS18415.
- NADP + Pantoate <=> NADPH + H+ + 2-Dehydropantoate in the cytosol. (R)-Pantoate:NADP+ 2-oxidoreductase (EC 1.1.1.169), encoded by BER92_RS03340 or BER92_RS00595.
- H2O + 3-Methyl-2-oxobutanoate + 5-10-Methylenetetrahydrofolate <=> Tetrahydrofolate + 2-Dehydropantoate in the cytosol. 5,10-Methylenetetrahydrofolate:3-methyl-2-oxobutanoate hydroxymethyltransferase (EC 2.1.2.11), encoded by BER92_RS10835.
- NADPH + H+ + ALCTT <=> NADP + 2,3-Dihydroxy-isovalerate in the cytosol. 2,3-Dihydroxy-3-methylbutanoate:NADP+ oxidoreductase (isomerizing) (EC 1.1.1.86), encoded by BER92_RS03340.
- 2,3-Dihydroxy-isovalerate => H2O + 3-Methyl-2-oxobutanoate in the cytosol. 2,3-Dihydroxy-3-methylbutanoate hydro-lyase (EC 4.2.1.9), encoded by BER92_RS16430.
- CoA + apo-ACP => Adenosine 3-5-bisphosphate + ACP in the cytosol. CoA:apo-[acyl-carrier-protein] pantetheinephosphotransferase (EC 2.7.8.-, 2.7.8.7), no gene assigned.